Valine, leucine and isoleucine biosynthesis in Gardnerella vaginalis JCP8522
Subsystem of 1261071.4 (emmamglass/bacterialvaginosis_interactions), a genome-scale metabolic model of Gardnerella vaginalis JCP8522. It holds 3 reactions and 3 genes.
The model file names no subsystems; reactions are grouped by the subsystem or pathway that their identifiers have in BiGG, VMH, KEGG or MetaCyc, so a group may be only a fragment of its pathway.
The model names genes by KEGG entries, such as gvh:HMPREF9231_0108. These are probably homologs, not this organism's own genes.

reaction | equation | compartment | EC | gene rule | PMID
Valine--Pyruvate Aminotransferase | Pyruvate + L-Valine <-> L-Alanine + 3-Methyl-2-oxobutanoate | cytosol | 2.6.1.66 | gvh:HMPREF9231_0108 or gvg:HMPREF0421_20798 | -
Acetolactate Synthase | Pyruvate + H+ + 2-Oxobutyrate <-> CO2 + 2-Aceto-2-hydroxybutanoate | cytosol | 2.2.1.6 | gvg:HMPREF0421_20896 | -
(S)-2-acetolactate pyruvate-lyase (carboxylating) | 2 Pyruvate + H+ -> CO2 + (2S)-2-hydroxy-2-methyl-3-oxobutanoate | cytosol | 2.2.1.6, 4.1.3.18 | gvg:HMPREF0421_20896 | -